PURINE METABOLISM in an organism or community that the file does not name
Subsystem of reduced_model_S2 (LewisLabUCSD/iCHO3K), a genome-scale metabolic model of an organism or community that the file does not name. It holds 33 reactions and 33 genes.

- atp c10h12n5o13p3 [cytosol] + amp c10h12n5o7p [peroxisome] <-> amp c10h12n5o7p [cytosol] + atp c10h12n5o13p3 [peroxisome]. ATP/AMP transport, peroxisomal, encoded by Slc25a17.
- adp c10h12n5o10p2 [cytosol] + atp c10h12n5o13p3 [peroxisome] <-> atp c10h12n5o13p3 [cytosol] + adp c10h12n5o10p2 [peroxisome]. ATP/ADP transport, peroxisomal (EC 2.7.4.6), no gene assigned.
- h2o + amp c10h12n5o7p -> phosphate + adenosine in the mitochondrion. Adenosine 5-monophosphate phosphohydrolase (mitochondrial) (EC 3.1.3.5), encoded by Nt5c2 or Nt5c1a or Nt5c3a or Nt5c or Nt5e or Nt5c1b or Nt5m.
- h2o + 2',3'-Cyclic AMP -> H+ + 3'-amp(2-) in the lysosome. 2',3'-Cyclic AMP 3'-nucleotidohydrolase (lysosomal), encoded by Cnp.
- h2o + 3'-amp(2-) -> phosphate + adenosine in the lysosome. 3'-nucleotidase (AMP), lysosome (EC 3.1.3.6), encoded by Acp2 or Acp3 or Acp6 or Acp5 or Acp4.
- H+ + h2o + adenosine -> ammonium + inosine in the cytosol. Adenosine deaminase (EC 3.5.4.4), encoded by Ada.
- phosphate + inosine <-> alpha-d-ribose 1-phosphate + hypoxanthine in the cytosol. purine-nucleoside phosphorylase (Inosine) (EC 2.4.2.1, 2.4.2.15), encoded by Pnp.
- phosphate + deoxyinosine <-> 2-deoxy-d-ribose 1-phosphate + hypoxanthine in the cytosol. purine-nucleoside phosphorylase (Deoxyinosine) (EC 2.4.2.1, 2.4.2.4), encoded by Pnp.
- phosphate + deoxyadenosine <-> adenine + 2-deoxy-d-ribose 1-phosphate in the cytosol. purine-nucleoside phosphorylase (Deoxyadenosine) (EC 2.4.2.1), encoded by Pnp.
- phosphate + deoxyguanosine <-> 2-deoxy-d-ribose 1-phosphate + guanine in the cytosol. purine-nucleoside phosphorylase (Deoxyguanosine) (EC 2.4.2.1, 2.4.2.4), encoded by Pnp.
- phosphate + guanosine <-> alpha-d-ribose 1-phosphate + guanine in the cytosol. purine-nucleoside phosphorylase (Guanosine) (EC 2.4.2.1, 2.4.2.15), encoded by Pnp.
- H+ + h2o + adenosine -> ammonium + inosine in the extracellular space. Adenosine deaminase, extracellular (EC 3.5.4.4), encoded by Ada.
- h2o + l-glutamine + 5-phospho-alpha-d-ribose 1-diphosphate -> diphosphate + l-glutamate(1-) + 5-phospho-beta-d-ribosylamine in the cytosol. glutamine phosphoribosyldiphosphate amidotransferase (EC 2.4.2.14), encoded by Ppat.
- atp c10h12n5o13p3 + glycine + 5-phospho-beta-d-ribosylamine -> H+ + phosphate + adp c10h12n5o10p2 + n1-(5-phospho-d-ribosyl)glycinamide in the cytosol. phosphoribosylglycinamide synthase (EC 6.3.4.13), encoded by Gart.
- 10-formyltetrahydrofolate + n1-(5-phospho-d-ribosyl)glycinamide -> H+ + 5,6,7,8-tetrahydrofolate + n2-formyl-n1-(5-phospho-d-ribosyl)glycinamide in the cytosol. phosphoribosylglycinamide formyltransferase (EC 2.1.2.2), encoded by Gart.
- atp c10h12n5o13p3 + h2o + l-glutamine + n2-formyl-n1-(5-phospho-d-ribosyl)glycinamide -> H+ + l-glutamate(1-) + phosphate + adp c10h12n5o10p2 + 2-(formamido)-n1-(5-phospho-d-ribosyl)acetamidine in the cytosol. phosphoribosylformylglycinamidine synthase (EC 6.3.5.3), encoded by Pfas.
- atp c10h12n5o13p3 + 2-(formamido)-n1-(5-phospho-d-ribosyl)acetamidine -> 2 H+ + phosphate + adp c10h12n5o10p2 + 5-amino-1-(5-phospho-d-ribosyl)imidazole in the cytosol. 2-(Formamido)-N1-(5-phosphoribosyl)acetamidine cyclo-ligase (ADP-forming) Purine metabolism EC:6.3.3.1, encoded by Gart.
- co2 + 5-amino-1-(5-phospho-d-ribosyl)imidazole <-> H+ + 5-amino-1-(5-phospho-d-ribosyl)imidazole-4-carboxylate in the cytosol. phosphoribosylaminoimidazole carboxylase (EC 4.1.1.21), encoded by Paics.
- l-aspartate(1-) + atp c10h12n5o13p3 + 5-amino-1-(5-phospho-d-ribosyl)imidazole-4-carboxylate <-> H+ + phosphate + adp c10h12n5o10p2 + (s)-2-[5-amino-1-(5-phospho-d-ribosyl)imidazole-4-carboxamido]succinate in the cytosol. phosphoribosylaminoimidazolesuccinocarboxamide synthase, encoded by Paics.
- (s)-2-[5-amino-1-(5-phospho-d-ribosyl)imidazole-4-carboxamido]succinate -> fumarate + 5-amino-1-(5-phospho-d-ribosyl)imidazole-4-carboxamide in the cytosol. adenylosuccinate lyase, encoded by Adsl.
- 5-amino-1-(5-phospho-d-ribosyl)imidazole-4-carboxamide + 10-formyltetrahydrofolate <-> 5,6,7,8-tetrahydrofolate + 5-formamido-1-(5-phospho-d-ribosyl)imidazole-4-carboxamide in the cytosol. phosphoribosylaminoimidazolecarboxamide formyltransferase (EC 2.1.2.3), encoded by Atic.
- 5-formamido-1-(5-phospho-d-ribosyl)imidazole-4-carboxamide -> h2o + imp c10h11n4o8p in the cytosol. IMP cyclohydrolase (EC 2.1.2.3, 3.5.4.10), encoded by Atic.
- h2o + imp c10h11n4o8p -> phosphate + inosine in the cytosol. 5'-nucleotidase (IMP) (EC 3.1.3.5, 3.1.3.99), encoded by Nt5c2 or Nt5c1b or Nt5c1a or Nt5c3a or Nt5e.
- ammonium + NADP+ + imp c10h11n4o8p <-> 2 H+ + NADPH + gmp c10h12n5o8p in the cytosol. NADH:Guanosine-5-Phosphate Oxidoreductase (Deaminating), encoded by Gmpr2 or Gmpr.
- h2o + damp(2-) -> phosphate + 2-deoxyadenosine in the lysosome. 5'-nucleotidase (dAMP), lysosome (EC 3.1.3.5, 3.1.3.89), encoded by Acp2 or Acp3 or Acp6 or Acp5.
- h2o + amp c10h12n5o7p -> phosphate + adenosine in the lysosome. 5'-nucleotidase (AMP), lysosome (EC 3.1.3.5), encoded by Acp2 or Acp3 or Acp6 or Acp5.
- h2o + DGMP -> phosphate + deoxyguanosine in the lysosome. 5'-nucleotidase (dGMP), lysosomal (EC 3.1.3.5, 3.1.3.89), encoded by Acp2 or Acp3 or Acp6 or Acp5.
- h2o + gmp c10h12n5o8p -> phosphate + guanosine in the lysosome. 5'-nucleotidase (GMP), lysosome (EC 3.1.3.5), encoded by Acp2 or Acp3 or Acp6 or Acp5.
- h2o + diphosphate -> H+ + 2 phosphate in the peroxisome. Pyrophosphate phosphohydrolase EC:3.6.1.1, encoded by Ppa1 or Lhpp or LOC100756805.
- diphosphate + amp c10h12n5o7p <-> adenine + 5-phospho-alpha-d-ribose 1-diphosphate in the extracellular space. AMP:pyrophosphate phosphoribosyltransferase Purine metabolism EC:2.4.2.7 (EC 2.4.2.8), encoded by Hprt1 and Aprt.
- h2o + gtp c10h12n5o14p3 -> H+ + diphosphate + gmp c10h12n5o8p in the cytosol. Guanosine 5-triphosphate pyrophosphohydrolase Purine metabolism EC:3.6.1.19, encoded by Itpa.
- h2o + NAD+ + xanthine -> H+ + NADH + urate c5h4n4o3 in the cytosol. xanthine dehydrogenase (EC 1.17.1.4), encoded by Xdh.
- hydrogen peroxide + urate c5h4n4o3 <-> urea ch4n2o + alloxan in the cytosol. RE2888, encoded by Tpo or Prdx6.